One subsystem of Escherichia_albertii_Metacyc (JunGeng/Microbiota-D3), a genome-scale metabolic model of Escherichia albertii: 4 reactions and 7 genes.

- N-acetyl-D-galactosamine 6-phosphate + H2O → acetate + D-Galactosamine 6-phosphate in the system. N-acetylgalactosamine-6-phosphate deacetylase;N-acetylglucosamine-6-phosphate deacetylase (EC 3.5.1.25), encoded by WP_059238204.1.
- D-Galactosamine 6-phosphate + H2O → ammonium + D-tagatofuranose 6-phosphate in the system. D-galactosamine-6-phosphate deaminase/isomerase, encoded by WP_001114901.1. PMID 22711537.
- ATP + D-tagatofuranose 6-phosphate → ADP + H+ + D-tagatofuranose 1,6-bisphosphate in the system. 6-phosphotagatose kinase;D-tagatose-6-phosphate kinase (EC 2.7.1.144), encoded by WP_000251716.1 or pfkA.
- D-tagatofuranose 1,6-bisphosphate → glycerone phosphate + D-glyceraldehyde 3-phosphate in the system. tagatose-1,6-bisphosphate aldolase;D-tagatose-1,6-bisphosphate aldolase;D-tagatose-1,6-diphosphate aldolase (EC 4.1.2.40), encoded by WP_059216469.1 or WP_059239456.1 or WP_113623098.1.

Subsystem: N-acetyl-D-galactosamine degradation